One subsystem of Model Exported from COBRA Toolbox (hongzhonglu/yeast_GEM_multi_omics_analysis), a genome-scale metabolic model of Saccharomyces cerevisiae S288C: 11 reactions and 10 genes.

- chorismate + L-glutamine -> 4-amino-4-deoxychorismate + L-glutamate in the cytoplasm. 4-amino-4-deoxychorismate synthase, encoded by ABZ1 [YNR033W].
- 4-amino-4-deoxychorismate -> 4-aminobenzoate + H+ + pyruvate in the cytoplasm. 4-aminobenzoate synthase, encoded by ABZ2 [YMR289W].
- 7,8-dihydropteroate + ATP + L-glutamate -> ADP + dihydrofolic acid + H+ + phosphate in the cytoplasm. dihydrofolate synthase, encoded by FOL3 [YMR113W]. MetaNetX ID curated (PR #220)
- dihydrofolic acid + H+ + NADPH -> NADP(+) + THF in the cytoplasm. dihydrofolate reductase, encoded by DFR1 [YOR236W].
- ATP + L-glutamate + THF <-> 5,6,7,8-tetrahydrofolyl-L-glutamic acid + ADP + H+ + phosphate in the cytoplasm. tetrahydrofolate:L-glutamate gamma-ligase (ADP-forming), encoded by RMA1 [YKL132C] or MET7 [YOR241W]. MetaNetX ID curated (PR #220)
- 7,8-dihydroneopterin -> 2-amino-6-(hydroxymethyl)-7,8-dihydropteridin-4-ol + glycolaldehyde in the cytoplasm. dihydroneopterin aldolase, encoded by FOL1 [YNL256W].
- 2-amino-6-(hydroxymethyl)-7,8-dihydropteridin-4-ol + 4-aminobenzoate -> 7,8-dihydropteroate + H2O in the cytoplasm. dihydropteroate synthase, encoded by FOL1 [YNL256W]. MetaNetX ID curated (PR #220)
- GTP + H2O -> 7,8-dihydroneopterin 3'-triphosphate + formate + H+ in the cytoplasm. GTP cyclohydrolase I, encoded by FOL2 [YGR267C].
- 7,8-dihydroneopterin 3'-triphosphate + 3 H2O -> 7,8-dihydroneopterin + 2 H+ + 3 phosphate in the cytoplasm. alkaline phosphatase (dihydroneopterin), encoded by PHO8 [YDR481C]. MetaNetX ID curated (PR #220)
- 7,8-dihydroneopterin 3'-triphosphate + H2O -> 7,8-dihydroneopterin 3'-phosphate + diphosphate + H+ in the cytoplasm. dihydroneopterin triphosphate pyrophosphatase, no gene assigned.
- 7,8-dihydroneopterin 3'-phosphate + H2O -> 7,8-dihydroneopterin + phosphate in the cytoplasm. dihydroneopterin monophosphate dephosphorylase, encoded by GET3 [YDL100C]. MetaNetX ID curated (PR #220)

Subsystem: Folate biosynthesis